Porphyrin Metabolism (SMP0442154)

Organism: Yersinia pseudotuberculosis IP 31758
Category: Metabolite Pathway / Metabolic
Propagated by homology from SMP0000953

Summary:
The metabolism of porphyrin begins with with glutamic acid being processed by an ATP-driven glutamyl-tRNA synthetase by interacting with hydrogen ion and tRNA(Glu), resulting in amo, pyrophosphate and L-glutamyl-tRNA(Glu) Glutamic acid. Glutamic acid can be obtained as a result of L-glutamate metabolism pathway, glutamate / aspartate : H+ symporter GltP, glutamate:sodium symporter or a glutamate / aspartate ABC transporter . L-glutamyl-tRNA(Glu) Glutamic acid interacts with a NADPH glutamyl-tRNA reductase resulting in a NADP, a tRNA(Glu) and a (S)-4-amino-5-oxopentanoate. This compound interacts with a glutamate-1-semialdehyde aminotransferase resulting a 5-aminolevulinic acid. This compound interacts with a porphobilinogen synthase resulting in a hydrogen ion, water and porphobilinogen. The latter compound interacts with water resulting in hydroxymethylbilane synthase resulting in ammonium, and hydroxymethylbilane. Hydroxymethylbilane can either be dehydrated to produce uroporphyrinogen I or interact with a uroporphyrinogen III synthase resulting in a water molecule and a uroporphyrinogen III. Uroporphyrinogen I interacts with hydrogen ion through a uroporphyrinogen decarboxylase resulting in a carbon dioxide and a coproporphyrinogen I Uroporphyrinogen III can be metabolized into precorrin by interacting with a S-adenosylmethionine through a siroheme synthase resulting in hydrogen ion, an s-adenosylhomocysteine and a precorrin-1. On the other hand, Uroporphyrinogen III interacts with hydrogen ion through a uroporphyrinogen decarboxylase resulting in a carbon dioxide and a Coproporphyrinogen III. Precorrin-1 reacts with a S-adenosylmethionine through a siroheme synthase resulting in a S-adenosylhomocysteine and a Precorrin-2. The latter compound is processed by a NAD dependent uroporphyrin III C-methyltransferase [multifunctional] resulting in a NADH and a sirohydrochlorin. This compound then interacts with Fe 2+ uroporphyrin III C-methyltransferase [multifunctional] resulting in a hydrogen ion and a siroheme. The siroheme is then processed in sulfur metabolism pathway. Uroporphyrinogen III can be processed in anaerobic or aerobic condition. Anaerobic: Uroporphyrinogen III interacts with an oxygen molecule, a hydrogen ion through a coproporphyrinogen III oxidase resulting in water, carbon dioxide and protoporphyrinogen IX. The latter compound then interacts with an 3 oxygen molecule through a protoporphyrinogen oxidase resulting in 3 hydrogen peroxide and a Protoporphyrin IX Aerobic: Uroporphyrinogen III reacts with S-adenosylmethionine through a coproporphyrinogen III dehydrogenase resulting in carbon dioxide, 5-deoxyadenosine, L-methionine and protoporphyrinogen IX. The latter compound interacts with a meanquinone through a protoporphyrinogen oxidase resulting in protoporphyrin IX. The protoporphyrin IX interacts with Fe 2+ through a ferrochelatase resulting in a hydrogen ion and a ferroheme b. The ferroheme b can either be incorporated into the oxidative phosphorylation as a cofactor of the enzymes involved in that pathway or it can interact with hydrogen peroxide through a catalase HPII resulting in a heme D. Heme D can then be incorporated into the oxidative phosphyrlation pathway as a cofactor of the enzymes involved in that pathway. Ferroheme b can also interact with water and a farnesyl pyrophosphate through a heme O synthase resulting in a release of pyrophosphate and heme O. Heme O is then incorporated into the Oxidative phosphorylation pathway.